Organism: Serratia marcescens subsp. marcescens Db11
Category: Metabolite Pathway / Metabolic
Propagated by homology from SMP0653539

## Description
The metabolism of 1-Acyl-sn-glycero-3-phosphoethanolamine compounds represents a tightly coordinated sequence of biosynthetic and degradative processes that connect lipid metabolism with central carbon pathways such as glycolysis. The pathway typically begins with the formation of glycerol 3-phosphate, generated through the NADPH-dependent reduction of dihydroxyacetone phosphate (DHAP) by glycerol-3-phosphate dehydrogenase, linking the lipid pathway to glycolytic intermediates. This glycerol 3-phosphate then serves as a foundational scaffold for phospholipid biosynthesis. In the first acylation step, glycerol-3-phosphate acyltransferase transfers an acyl group from a corresponding acyl-CoA (such as lauroyl-, myristoyl-, or palmitoyl-CoA) to the sn-1 position, producing a lysophosphatidic acid (LysoPA) species. A second acyl chain, typically unsaturated, is added at the sn-2 position by 1-acylglycerol-3-phosphate O-acyltransferase, forming a fully acylated phosphatidic acid (PA). This PA is then activated by CDP-diglyceride synthetase using cytidine triphosphate (CTP) to yield CDP-diacylglycerol (CDP-DG), a key intermediate in the biosynthesis of phospholipids. Through the action of phosphatidylserine synthase, L-serine is incorporated to form phosphatidylserine (PS), which is subsequently decarboxylated by phosphatidylserine decarboxylase to produce phosphatidylethanolamine (PE). This PE can then undergo N-acylation of its ethanolamine headgroup, catalyzed by phospholipase A1, which transfers an additional acyl group (often saturated) from an acyl-CoA to form 1-Acyl-sn-glycero-3-phosphoethanolamine (N-acyl-PE). At this point, the N-acyl-PE molecule may function as a membrane-associated signaling or structural lipid. However, it can also be routed back into central metabolism. Glycerophosphoryl diester phosphodiesterase hydrolyzes the compound to yield 1-acyl-sn-glycerol 3-phosphate, ethanolamine, and a proton. The liberated ethanolamine is further catabolized by ethanolamine ammonia-lyase, which converts it into acetaldehyde and ammonia. Acetaldehyde is then oxidized by acetaldehyde dehydrogenase in the presence of NAD⁺ and Coenzyme A to form acetyl-CoA, a core metabolic intermediate that feeds directly into the TCA cycle or glycolysis via the acetyl-CoA.

Pathway: 2-Acyl-sn-glycero-3-phosphoglycerol (N-C16:1) metabolism (SMP0699005)